Pathway: Cationic antimicrobial peptide (CAMP) resistance - Mycobacterium sp. JS623
KEGG pathway msa01503
Organism: Mycobacterium sp. JS623 (Prokaryotes > Bacteria > Actinomycetota > Mycobacterium)
Genes are placed on KEGG's reference pathway by orthology. The organism may not use every step.
Class: Human Diseases > Drug resistance: antimicrobial

Genes:
  Mycsm_02052: N-acetylmuramoyl-L-alanine amidase [K01448; EC 3.5.1.28]
  Mycsm_06061: N-acetylmuramoyl-L-alanine amidase [K01448; EC 3.5.1.28]
  Mycsm_06881: N-acetylmuramoyl-L-alanine amidase [K01448; EC 3.5.1.28]
  Mycsm_06504: N-acetylmuramoyl-L-alanine amidase [K01448; EC 3.5.1.28]
  Mycsm_04858: trypsin-like serine protease with C-terminal PDZ domain [K04771; EC 3.4.21.107]
  Mycsm_00015: peptidyl-prolyl cis-trans isomerase (rotamase) - cyclophilin family [K03767; EC 5.2.1.8]
